One subsystem of SRR9205621.asm1 (Gibbons-Lab/2021_microbiome_course_data), a genome-scale metabolic model of an organism or community that the file does not name: 159 reactions and 49 genes.
The model file names no subsystems; reactions are grouped by the subsystem or pathway that their identifiers have in BiGG, VMH, KEGG or MetaCyc, so a group may be only a fragment of its pathway.

reaction | equation | compartment | EC | gene rule | PMID
1,2 diacylglycerol transport via flipping (periplasm to cytoplasm, n-C14:0) | 1,2-Diacyl-sn-glycerol (ditetradecanoyl, n-C14:0) [periplasm] -> 1,2-Diacyl-sn-glycerol (ditetradecanoyl, n-C14:0) [cytosol] | several | - | - | -
1,2 diacylglycerol transport via flipping (periplasm to cytoplasm, n-C16:0) | 1,2-Diacyl-sn-glycerol (dihexadecanoyl, n-C16:0) [periplasm] -> 1,2-Diacyl-sn-glycerol (dihexadecanoyl, n-C16:0) [cytosol] | several | - | - | -
1,2 diacylglycerol transport via flipping (periplasm to cytoplasm, n-C18:0) | 1,2-Diacyl-sn-glycerol (dioctadecanoyl, n-C18:0) [periplasm] -> 1,2-Diacyl-sn-glycerol (dioctadecanoyl, n-C18:0) [cytosol] | several | - | - | -
1,2 diacylglycerol transport via flipping (periplasm to cytoplasm, n-C18:1) | 1,2-Diacyl-sn-glycerol (dioctadec-11-enoyl, n-C18:1) [periplasm] -> 1,2-Diacyl-sn-glycerol (dioctadec-11-enoyl, n-C18:1) [cytosol] | several | - | - | -
1,4-alpha-D-glucan transport via ABC system (periplasm) | 1,4-alpha-D-glucan [periplasm] + ATP [cytosol] + H2O [cytosol] -> 1,4-alpha-D-glucan [cytosol] + ADP [cytosol] + H+ [cytosol] + Phosphate [cytosol] | several | - | - | -
2-Acyl-sn-glycero-3-phosphatidate (n-C14:1) transporter via facilitated diffusion (periplasm) | 2-tetradec-7-enoyl-sn-glycerol 3-phosphate [periplasm] -> 2-tetradec-7-enoyl-sn-glycerol 3-phosphate [cytosol] | several | - | - | -
2-Acyl-sn-glycero-3-phosphoethanolamine (n-C12:0) transporter via facilitated diffusion (periplasm) | 2-Acyl-sn-glycero-3-phosphoethanolamine (n-C12:0) [periplasm] -> 2-Acyl-sn-glycero-3-phosphoethanolamine (n-C12:0) [cytosol] | several | - | - | -
2-Acyl-sn-glycero-3-phosphoethanolamine (n-C14:0) transporter via facilitated diffusion (periplasm) | 2-Acyl-sn-glycero-3-phosphoethanolamine (n-C14:0) [periplasm] -> 2-Acyl-sn-glycero-3-phosphoethanolamine (n-C14:0) [cytosol] | several | - | - | -
2-Acyl-sn-glycero-3-phosphoethanolamine (n-C14:1) transporter via facilitated diffusion (periplasm) | 2-Acyl-sn-glycero-3-phosphoethanolamine (n-C14:1) [periplasm] -> 2-Acyl-sn-glycero-3-phosphoethanolamine (n-C14:1) [cytosol] | several | - | - | -
2-Acyl-sn-glycero-3-phosphoethanolamine (n-C16:0) transporter via facilitated diffusion (periplasm) | 2-Acyl-sn-glycero-3-phosphoethanolamine (n-C16:0) [periplasm] -> 2-Acyl-sn-glycero-3-phosphoethanolamine (n-C16:0) [cytosol] | several | - | k141_49_81 | -
2-Acyl-sn-glycero-3-phosphoethanolamine (n-C16:1) transporter via facilitated diffusion (periplasm) | 2-Acyl-sn-glycero-3-phosphoethanolamine (n-C16:1) [periplasm] -> 2-Acyl-sn-glycero-3-phosphoethanolamine (n-C16:1) [cytosol] | several | - | k141_49_81 | -
2-Acyl-sn-glycero-3-phosphoethanolamine (n-C18:0) transporter via facilitated diffusion (periplasm) | 2-Acyl-sn-glycero-3-phosphoethanolamine (n-C18:0) [periplasm] -> 2-Acyl-sn-glycero-3-phosphoethanolamine (n-C18:0) [cytosol] | several | - | k141_49_81 | -
2-Acyl-sn-glycero-3-phosphoethanolamine (n-C18:1) transporter via facilitated diffusion (periplasm) | 2-Acyl-sn-glycero-3-phosphoethanolamine (n-C18:1) [periplasm] -> 2-Acyl-sn-glycero-3-phosphoethanolamine (n-C18:1) [cytosol] | several | - | k141_49_81 | -
2-Acyl-sn-glycero-3-phosphoglycerol (n-C12:0) transporter via facilitated diffusion (periplasm) | 2-Acyl-sn-glycero-3-phosphoglycerol (n-C12:0) [periplasm] -> 2-Acyl-sn-glycero-3-phosphoglycerol (n-C12:0) [cytosol] | several | - | - | -
2-Acyl-sn-glycero-3-phosphoglycerol (n-C14:1) transporter via facilitated diffusion (periplasm) | 2-Acyl-sn-glycero-3-phosphoglycerol (n-C14:1) [periplasm] -> 2-Acyl-sn-glycero-3-phosphoglycerol (n-C14:1) [cytosol] | several | - | - | -
2-Acyl-sn-glycero-3-phosphoglycerol (n-C16:0) transporter via facilitated diffusion (periplasm) | 2-Acyl-sn-glycero-3-phosphoglycerol (n-C16:0) [periplasm] -> 2-Acyl-sn-glycero-3-phosphoglycerol (n-C16:0) [cytosol] | several | - | k141_49_81 | -
2-Acyl-sn-glycero-3-phosphoglycerol (n-C16:1) transporter via facilitated diffusion (periplasm) | 2-Acyl-sn-glycero-3-phosphoglycerol (n-C16:1) [periplasm] -> 2-Acyl-sn-glycero-3-phosphoglycerol (n-C16:1) [cytosol] | several | - | k141_49_81 | -
2-Acyl-sn-glycero-3-phosphoglycerol (n-C18:0) transporter via facilitated diffusion (periplasm) | 2-Acyl-sn-glycero-3-phosphoglycerol (n-C18:0) [periplasm] -> 2-Acyl-sn-glycero-3-phosphoglycerol (n-C18:0) [cytosol] | several | - | k141_49_81 | -
2-Acyl-sn-glycero-3-phosphoglycerol (n-C18:1) transporter via facilitated diffusion (periplasm) | 2-Acyl-sn-glycero-3-phosphoglycerol (n-C18:1) [periplasm] -> 2-Acyl-sn-glycero-3-phosphoglycerol (n-C18:1) [cytosol] | several | - | k141_49_81 | -
D Glycerate 2 phosphate phosphate antiporter periplasm | D-Glycerate 2-phosphate [periplasm] + Phosphate [cytosol] -> D-Glycerate 2-phosphate [cytosol] + Phosphate [periplasm] | several | - | k141_65_11 | -
3 Phospho D glycerate phosphate antiporter periplasm | 3-Phospho-D-glycerate [periplasm] + Phosphate [cytosol] -> 3-Phospho-D-glycerate [cytosol] + Phosphate [periplasm] | several | - | k141_65_11 | -
Adenosine transport in via proton symport (periplasm) | Adenosine [periplasm] + H+ [periplasm] -> Adenosine [cytosol] + H+ [cytosol] | several | - | k141_74_31 | -
D-alanyl-D-alanine (DalaDala) transport via ABC system (periplasm) | D-Alanyl-D-alanine [periplasm] + ATP [cytosol] + H2O [cytosol] -> ADP [cytosol] + D-Alanyl-D-alanine [cytosol] + H+ [cytosol] + Phosphate [cytosol] | several | - | k141_41_29 | -
L-alanine transport via ABC system (periplasm) | L-Alanine [periplasm] + ATP [cytosol] + H2O [cytosol] -> ADP [cytosol] + L-Alanine [cytosol] + H+ [cytosol] + Phosphate [cytosol] | several | - | k141_8_136 or k141_8_19 or (k141_24_179 and k141_8_136) or (k141_24_179 and k141_8_19) | -
L-alanine transport in via sodium symport (periplasm) | L-Alanine [periplasm] + Sodium [periplasm] -> L-Alanine [cytosol] + Sodium [cytosol] | several | - | k141_19_87 | -
Ampicilin transport  periplasm | Ampicillin [periplasm] -> Ampicillin [cytosol] | several | - | - | -
L-aspartate transport via ABC system (periplasm) | L-Aspartate [periplasm] + ATP [cytosol] + H2O [cytosol] -> ADP [cytosol] + L-Aspartate [cytosol] + H+ [cytosol] + Phosphate [cytosol] | several | 3.6.3.21 | k141_58_34 or k141_66_25 | -
L-aspartate uptake via facillitated diffusion | L-Aspartate [periplasm] <-> L-Aspartate [cytosol] | several | - | k141_15_6 | -
Calcium transport via ABC system (periplasm) | ATP [cytosol] + Calcium [periplasm] + H2O [cytosol] -> ADP [cytosol] + Calcium [cytosol] + H+ [cytosol] + Phosphate [cytosol] | several | 3.6.3.8 | k141_46_12 | -
Cadmium (Cd+2) transport out via proton antiport (periplasm) | Cadmium [cytosol] + H+ [periplasm] + Potassium [periplasm] -> Cadmium [periplasm] + H+ [cytosol] + Potassium [cytosol] | several | - | k141_38_241 or k141_43_71 or (k141_26_209 and k141_38_241) or (k141_26_209 and k141_43_71) | -
L-Cysteinylglycine (Cys-Gly) transport via ABC system (periplasm) | ATP [cytosol] + Cys Gly [periplasm] + H2O [cytosol] -> ADP [cytosol] + Cys Gly [cytosol] + H+ [cytosol] + Phosphate [cytosol] | several | - | k141_41_29 | -
Choline transport via ABC system (periplasm) | ATP [cytosol] + Choline [periplasm] + H2O [cytosol] -> ADP [cytosol] + Choline [cytosol] + H+ [cytosol] + Phosphate [cytosol] | several | - | k141_49_162 or k141_58_34 | -
Chloramphenicol transport via diffusion  periplasm to cytosol | Chloramphenicol [periplasm] -> Chloramphenicol [cytosol] | several | - | - | -
CO2 transporter via diffusion (periplasm) | CO2 [periplasm] <-> CO2 [cytosol] | several | - | none (spontaneous) | -
Cobalt transport out via proton antiporter (periplasm) | Co2+ [cytosol] + H+ [periplasm] + Potassium [periplasm] -> Co2+ [periplasm] + H+ [cytosol] + Potassium [cytosol] | several | - | k141_38_241 or k141_43_71 or (k141_26_209 and k141_38_241) or (k141_26_209 and k141_43_71) | -
Copper transport via ABC system (periplasm) | ATP [cytosol] + Copper [periplasm] + H2O [cytosol] -> ADP [cytosol] + Copper [cytosol] + H+ [cytosol] + Phosphate [cytosol] | several | 3.6.3.4 | k141_43_93 or (k141_24_142 and k141_24_202) | -
Cytidine transport in via proton symport (periplasm) | Cytidine [periplasm] + H+ [periplasm] -> Cytidine [cytosol] + H+ [cytosol] | several | - | k141_74_31 | -
Deoxyadenosine transport in via proton symport (periplasm) | Deoxyadenosine [periplasm] + H+ [periplasm] -> Deoxyadenosine [cytosol] + H+ [cytosol] | several | - | k141_74_31 | -
D-alanine transport via ABC peptide transporter | D-Alanine [periplasm] + ATP [cytosol] + H2O [cytosol] -> ADP [cytosol] + D-Alanine [cytosol] + H+ [cytosol] + Phosphate [cytosol] | several | - | k141_65_19 and k141_8_136 | -
Deoxycytidine transport in via proton symport (periplasm) | Deoxycytidine [periplasm] + H+ [periplasm] -> Deoxycytidine [cytosol] + H+ [cytosol] | several | - | k141_74_31 | -
Deoxyguanosine transport in via proton symport (periplasm) | Deoxyguanosine [periplasm] + H+ [periplasm] -> Deoxyguanosine [cytosol] + H+ [cytosol] | several | - | k141_74_31 | -
Deoxyinosine transport in via proton symport (periplasm) | Deoxyinosine [periplasm] + H+ [periplasm] -> Deoxyinosine [cytosol] + H+ [cytosol] | several | - | k141_74_31 | -
Deoxyuridine transport in via proton symport (periplasm) | Deoxyuridine [periplasm] + H+ [periplasm] -> Deoxyuridine [cytosol] + H+ [cytosol] | several | - | k141_74_31 | -
Fructose-6-phosphate transport via phosphate antiport (periplasm) | D-Fructose 6-phosphate [periplasm] + 2 Phosphate [cytosol] -> D-Fructose 6-phosphate [cytosol] + 2 Phosphate [periplasm] | several | - | k141_65_11 | -
Fatty-acid--CoA ligase (pentanoate / valerate transport via vectoral Co-A coupling) | ATP [cytosol] + CoA [cytosol] + H+ [periplasm] + Pentanoate [periplasm] -> AMP [cytosol] + H+ [cytosol] + Diphosphate [cytosol] + Pentanoyl-CoA [cytosol] | several | - | k141_24_73 or k141_46_53 | -
Formaldehyde transport via diffusion (periplasm) | Formaldehyde [periplasm] <-> Formaldehyde [cytosol] | several | - | none (spontaneous) | -
Iron (III) transport via ABC system (GTP) (periplasm) | Iron (Fe3+) [periplasm] + GTP [cytosol] + H2O [cytosol] -> Iron (Fe3+) [cytosol] + GDP [cytosol] + H+ [cytosol] + Phosphate [cytosol] | several | - | k141_58_44 | -
Enterochelin transport2 via ABC system periplasm | ATP [cytosol] + Enterochelin [cytosol] + H2O [cytosol] -> ADP [cytosol] + Enterochelin [periplasm] + H+ [cytosol] + Phosphate [cytosol] | several | - | k141_65_94 | -
Fumarate transport via diffusion in (periplasm) | Fumarate [periplasm] <-> Fumarate [cytosol] | several | - | k141_15_6 | -
Glucose-6-phosphate transport via phosphate antiport (periplasm) | D-Glucose 6-phosphate [periplasm] + 2 Phosphate [cytosol] -> D-Glucose 6-phosphate [cytosol] + 2 Phosphate [periplasm] | several | - | k141_65_11 | -
D-galactose transport in via proton symport (periplasm) | D-Galactose [periplasm] + H+ [periplasm] -> D-Galactose [cytosol] + H+ [cytosol] | several | - | k141_19_59 | -
D-Glucosamine 6-phosphate transport via phosphate antiport (periplasm) | D-Glucosamine 6-phosphate [periplasm] + 2 Phosphate [cytosol] -> D-Glucosamine 6-phosphate [cytosol] + 2 Phosphate [periplasm] | several | - | k141_65_11 | -
D-glucuronate transport via proton symport, reversible (periplasm) | D-Glucuronate [periplasm] + H+ [periplasm] -> D-Glucuronate [cytosol] + H+ [cytosol] | several | - | k141_49_63 | -
D-glucose transport in via proton symport (periplasm) | D-Glucose [periplasm] + H+ [periplasm] -> D-Glucose [cytosol] + H+ [cytosol] | several | - | k141_19_59 | -
L-glutamine transport via ABC system (periplasm) | ATP [cytosol] + L-Glutamine [periplasm] + H2O [cytosol] -> ADP [cytosol] + L-Glutamine [cytosol] + H+ [cytosol] + Phosphate [cytosol] | several | 3.6.3.21 | k141_58_34 or k141_66_25 | -
L-glutamate transport via ABC system (periplasm) | ATP [cytosol] + L-Glutamate [periplasm] + H2O [cytosol] -> ADP [cytosol] + L-Glutamate [cytosol] + H+ [cytosol] + Phosphate [cytosol] | several | 3.6.3.21 | k141_58_34 or k141_66_25 | -
Glycerol-3-phosphate : phosphate antiporter (periplasm) | Glycerol 3-phosphate [periplasm] + Phosphate [cytosol] -> Glycerol 3-phosphate [cytosol] + Phosphate [periplasm] | several | - | k141_65_11 | -
Glycerol transport via channel (periplasm) | Glycerol [cytosol] <-> Glycerol [periplasm] | several | - | none (spontaneous) | -
Guanosine transport in via proton symport (periplasm) | Guanosine [periplasm] + H+ [periplasm] -> Guanosine [cytosol] + H+ [cytosol] | several | - | k141_74_31 | -
Glutathione export via ABC system (cytoplasm to periplasm) | ATP [cytosol] + Reduced glutathione [cytosol] + H2O [cytosol] -> ADP [cytosol] + Reduced glutathione [periplasm] + H+ [cytosol] + Phosphate [cytosol] | several | - | k141_65_94 | -
H2O transport via diffusion (periplasm) | H2O [periplasm] <-> H2O [cytosol] | several | - | none (spontaneous) | -
Hydrogen transport diffusion (periplasm) | Hydrogen [periplasm] <-> Hydrogen [cytosol] | several | - | none (spontaneous) | -
Mercury  Hg2  transport via diffusion  periplasm to cytoplasm | Mercury charged 2 [periplasm] -> Mercury charged 2 [cytosol] | several | - | - | -
H+/K+ gastric/non-gastric P-ATPase and ABC ATPase (periplasm) | ATP [cytosol] + H2O [cytosol] + Potassium [periplasm] -> ADP [cytosol] + H+ [periplasm] + Potassium [cytosol] + Phosphate [cytosol] | several | 3.6.3.10, 3.6.3.12 | k141_19_51 and k141_19_52 and k141_19_53 | -
L-isoleucine transport via ABC system (periplasm) | ATP [cytosol] + H2O [cytosol] + L-Isoleucine [periplasm] -> ADP [cytosol] + H+ [cytosol] + L-Isoleucine [cytosol] + Phosphate [cytosol] | several | - | k141_24_179 or k141_66_25 or k141_8_136 or (k141_24_179 and k141_8_136) or (k141_24_179 and k141_8_19) or (k141_65_19 and k141_8_136) | -
Indole transport via proton symport, irreversible (periplasm) | H+ [periplasm] + Indole [periplasm] -> H+ [cytosol] + Indole [cytosol] | several | - | k141_24_119 or k141_58_47 or (k141_24_119 and k141_43_71) or (k141_43_71 and k141_58_47) | -
Inosine transport in via proton symport (periplasm) | H+ [periplasm] + Inosine [periplasm] -> H+ [cytosol] + Inosine [cytosol] | several | - | k141_74_31 | -
Lactose transport via proton aniport (periplasm) | H+ [periplasm] + Lactose [cytosol] -> H+ [cytosol] + Lactose [periplasm] | several | - | k141_66_17 | -
L-leucine transport via ABC system (periplasm) | ATP [cytosol] + H2O [cytosol] + L-Leucine [periplasm] -> ADP [cytosol] + H+ [cytosol] + L-Leucine [cytosol] + Phosphate [cytosol] | several | - | k141_24_179 or k141_66_25 or k141_8_136 or k141_8_19 or (k141_24_179 and k141_8_136) or (k141_24_179 and k141_8_19) or (k141_65_19 and k141_8_136) | -
L-lysine transport via ABC system (periplasm) | ATP [cytosol] + H2O [cytosol] + L-Lysine [periplasm] -> ADP [cytosol] + H+ [cytosol] + L-Lysine [cytosol] + Phosphate [cytosol] | several | 3.6.3.21 | k141_66_25 | -
L-Lyxose transport via proton symport (periplasm) | H+ [periplasm] + L-Lyxose [periplasm] -> H+ [cytosol] + L-Lyxose [cytosol] | several | - | k141_49_26 | -
Mannose-6-phosphate transport via phosphate antiport (periplasm) | D-Mannose 6-phosphate [periplasm] + 2 Phosphate [cytosol] -> D-Mannose 6-phosphate [cytosol] + 2 Phosphate [periplasm] | several | - | k141_65_11 | -
Methanol reversible transport via diffusion (periplasm) | Methanol [periplasm] <-> Methanol [cytosol] | several | - | none (spontaneous) | -
L-methionine transport via ABC system (periplasm) | ATP [cytosol] + H2O [cytosol] + L-Methionine [periplasm] -> ADP [cytosol] + H+ [cytosol] + L-Methionine [cytosol] + Phosphate [cytosol] | several | - | k141_38_202 or k141_49_230 or k141_66_25 | -
Magnesium transport in via proton symport (periplasm) | H+ [periplasm] + Magnesium [periplasm] -> H+ [cytosol] + Magnesium [cytosol] | several | - | k141_49_205 | -
Manganese (Mn+2) transport in via proton symport (periplasm) | H+ [periplasm] + Manganese [periplasm] -> H+ [cytosol] + Manganese [cytosol] | several | - | k141_24_202 or k141_35_31 | -
Passive diffusion | M-Xylene [periplasm] <-> M-Xylene [cytosol] | several | - | - | -
Ammonia transport out via proton antiport | H+ [periplasm] + Ammonium [cytosol] -> H+ [cytosol] + Ammonium [periplasm] | several | - | k141_50_14 | -
Nickel transport out via antiport (periplasm) | H+ [periplasm] + Potassium [periplasm] + Nickel [cytosol] -> H+ [cytosol] + Potassium [cytosol] + Nickel [periplasm] | several | - | k141_38_241 or k141_43_71 or (k141_26_209 and k141_38_241) or (k141_26_209 and k141_43_71) | -
Phosphatidate transport via ABC system (n-C12:0, periplasm) | ATP [cytosol] + H2O [cytosol] + 1,2-didodecanoyl-sn-glycerol 3-phosphate [cytosol] -> ADP [cytosol] + H+ [cytosol] + 1,2-didodecanoyl-sn-glycerol 3-phosphate [periplasm] + Phosphate [cytosol] | several | - | k141_65_94 | -
Phosphatidate transport via ABC system (n-C14:0, periplasm) | ATP [cytosol] + H2O [cytosol] + 1,2-ditetradecanoyl-sn-glycerol 3-phosphate [cytosol] -> ADP [cytosol] + H+ [cytosol] + 1,2-ditetradecanoyl-sn-glycerol 3-phosphate [periplasm] + Phosphate [cytosol] | several | - | k141_65_94 | -
Phosphatidate transport via ABC system (n-C14:1, periplasm) | ATP [cytosol] + H2O [cytosol] + 1,2-ditetradec-7-enoyl-sn-glycerol 3-phosphate [cytosol] -> ADP [cytosol] + H+ [cytosol] + 1,2-ditetradec-7-enoyl-sn-glycerol 3-phosphate [periplasm] + Phosphate [cytosol] | several | - | k141_65_94 | -
Phosphatidate transport via ABC system (n-C16:0, periplasm) | ATP [cytosol] + H2O [cytosol] + 1,2-dihexadecanoyl-sn-glycerol 3-phosphate [cytosol] -> ADP [cytosol] + H+ [cytosol] + 1,2-dihexadecanoyl-sn-glycerol 3-phosphate [periplasm] + Phosphate [cytosol] | several | - | k141_65_94 | -
Phosphatidate transport via ABC system (n-C16:1, periplasm) | ATP [cytosol] + H2O [cytosol] + 1,2-dihexadec-9-enoyl-sn-glycerol 3-phosphate [cytosol] -> ADP [cytosol] + H+ [cytosol] + 1,2-dihexadec-9-enoyl-sn-glycerol 3-phosphate [periplasm] + Phosphate [cytosol] | several | - | k141_65_94 | -
Phosphatidate transport via ABC system (n-C18:0, periplasm) | ATP [cytosol] + H2O [cytosol] + 1,2-dioctadecanoyl-sn-glycerol 3-phosphate [cytosol] -> ADP [cytosol] + H+ [cytosol] + 1,2-dioctadecanoyl-sn-glycerol 3-phosphate [periplasm] + Phosphate [cytosol] | several | - | k141_65_94 | -
Phosphatidate transport via ABC system (n-C18:1, periplasm) | ATP [cytosol] + H2O [cytosol] + 1,2-dioctadec-11-enoyl-sn-glycerol 3-phosphate [cytosol] -> ADP [cytosol] + H+ [cytosol] + 1,2-dioctadec-11-enoyl-sn-glycerol 3-phosphate [periplasm] + Phosphate [cytosol] | several | - | k141_65_94 | -
Phosphatidylethanolamine transport via ABC system (n-C12:0, periplasm) | ATP [cytosol] + H2O [cytosol] + Phosphatidylethanolamine (didodecanoyl, n-C12:0) [cytosol] -> ADP [cytosol] + H+ [cytosol] + Phosphatidylethanolamine (didodecanoyl, n-C12:0) [periplasm] + Phosphate [cytosol] | several | - | k141_65_94 | -
Phosphatidylethanolamine transport via ABC system (n-C14:0, periplasm) | ATP [cytosol] + H2O [cytosol] + Phosphatidylethanolamine (ditetradecanoyl, n-C14:0) [cytosol] -> ADP [cytosol] + H+ [cytosol] + Phosphatidylethanolamine (ditetradecanoyl, n-C14:0) [periplasm] + Phosphate [cytosol] | several | - | k141_65_94 | -
Phosphatidylethanolamine transport via ABC system (n-C14:1, periplasm) | ATP [cytosol] + H2O [cytosol] + Phosphatidylethanolamine (ditetradec-7-enoyl, n-C14:1) [cytosol] -> ADP [cytosol] + H+ [cytosol] + Phosphatidylethanolamine (ditetradec-7-enoyl, n-C14:1) [periplasm] + Phosphate [cytosol] | several | - | k141_65_94 | -
Phosphatidylethanolamine transport via ABC system (n-C16:0, periplasm) | ATP [cytosol] + H2O [cytosol] + Phosphatidylethanolamine (dihexadecanoyl, n-C16:0) [cytosol] -> ADP [cytosol] + H+ [cytosol] + Phosphatidylethanolamine (dihexadecanoyl, n-C16:0) [periplasm] + Phosphate [cytosol] | several | - | k141_65_94 | -
Phosphatidylethanolamine transport via ABC system (n-C16:1, periplasm) | ATP [cytosol] + H2O [cytosol] + Phosphatidylethanolamine (dihexadec-9enoyl, n-C16:1) [cytosol] -> ADP [cytosol] + H+ [cytosol] + Phosphatidylethanolamine (dihexadec-9enoyl, n-C16:1) [periplasm] + Phosphate [cytosol] | several | - | k141_65_94 | -
Phosphatidylethanolamine transport via ABC system (n-C18:0, periplasm) | ATP [cytosol] + H2O [cytosol] + Phosphatidylethanolamine (dioctadecanoyl, n-C18:0) [cytosol] -> ADP [cytosol] + H+ [cytosol] + Phosphatidylethanolamine (dioctadecanoyl, n-C18:0) [periplasm] + Phosphate [cytosol] | several | - | k141_65_94 | -
Phosphatidylethanolamine transport via ABC system (n-C18:1, periplasm) | ATP [cytosol] + H2O [cytosol] + Phosphatidylethanolamine (dioctadec-11-enoyl, n-C18:1) [cytosol] -> ADP [cytosol] + H+ [cytosol] + Phosphatidylethanolamine (dioctadec-11-enoyl, n-C18:1) [periplasm] + Phosphate [cytosol] | several | - | k141_65_94 | -
Phosphoenolpyruvate phosphate antiporter periplasm | Phosphoenolpyruvate [periplasm] + Phosphate [cytosol] -> Phosphoenolpyruvate [cytosol] + Phosphate [periplasm] | several | - | k141_65_11 | -
N-Acetyl-D-glucosamine transport via PEP:Pyr PTS  (periplasm) | N-Acetyl-D-glucosamine [periplasm] + Phosphoenolpyruvate [cytosol] -> N-Acetyl-D-glucosamine 6-phosphate [cytosol] + Pyruvate [cytosol] | several | - | k141_58_61 or (k141_58_61 and k141_58_62) | -
N-acetylmuramate transport via PEP:Pyr PTS (periplasm) | N-Acetylmuramate [periplasm] + Phosphoenolpyruvate [cytosol] -> N-acetylmuramate 6-phosphate [cytosol] + Pyruvate [cytosol] | several | - | k141_58_61 and k141_58_62 | -
Cellobiose transport via PEPPyr PTS | Cellobiose [extracellular space] + Phosphoenolpyruvate [cytosol] -> 6-Phospho-beta-D-glucosyl-(1,4)-D-glucose [cytosol] + Pyruvate [cytosol] | several | - | k141_58_62 or (k141_58_61 and k141_58_62) | -
Fructose transport via PEP:Pyr PTS (f6p generating) (periplasm) | D-Fructose [periplasm] + Phosphoenolpyruvate [cytosol] -> D-Fructose 6-phosphate [cytosol] + Pyruvate [cytosol] | several | - | k141_58_61 or (k141_58_61 and k141_58_62) | -
D-fructose transport via PEP:Pyr PTS (periplasm) | D-Fructose [periplasm] + Phosphoenolpyruvate [cytosol] -> D-Fructose 1-phosphate [cytosol] + Pyruvate [cytosol] | several | - | k141_58_62 or (k141_58_60 and k141_58_61) or (k141_58_60 and k141_58_61 and k141_58_62) | -
D-glucose transport via PEP:Pyr PTS (periplasm) | D-Glucose [periplasm] + Phosphoenolpyruvate [cytosol] -> D-Glucose 6-phosphate [cytosol] + Pyruvate [cytosol] | several | - | k141_58_61 or (k141_58_61 and k141_58_62) | -
Mannitol transport via PEP:Pyr PTS (periplasm) | D-Mannitol [periplasm] + Phosphoenolpyruvate [cytosol] -> D-Mannitol 1-phosphate [cytosol] + Pyruvate [cytosol] | several | - | (k141_58_60 and k141_58_61) or (k141_58_61 and k141_58_62) or (k141_58_60 and k141_58_61 and k141_58_62) | -
Phosphatidylglycerol transport via ABC system (n-C12:0, periplasm) | ATP [cytosol] + H2O [cytosol] + Phosphatidylglycerol (didodecanoyl, n-C12:0) [cytosol] -> ADP [cytosol] + H+ [cytosol] + Phosphatidylglycerol (didodecanoyl, n-C12:0) [periplasm] + Phosphate [cytosol] | several | - | k141_65_94 | -
Phosphatidylglycerol transport via ABC system (n-C14:0, periplasm) | ATP [cytosol] + H2O [cytosol] + Phosphatidylglycerol (ditetradecanoyl, n-C14:0) [cytosol] -> ADP [cytosol] + H+ [cytosol] + Phosphatidylglycerol (ditetradecanoyl, n-C14:0) [periplasm] + Phosphate [cytosol] | several | - | k141_65_94 | -
Phosphatidylglycerol transport via ABC system (n-C14:1, periplasm) | ATP [cytosol] + H2O [cytosol] + Phosphatidylglycerol (ditetradec-7-enoyl, n-C14:1) [cytosol] -> ADP [cytosol] + H+ [cytosol] + Phosphatidylglycerol (ditetradec-7-enoyl, n-C14:1) [periplasm] + Phosphate [cytosol] | several | - | k141_65_94 | -
Phosphatidylglycerol transport via ABC system (n-C16:0, periplasm) | ATP [cytosol] + H2O [cytosol] + Phosphatidylglycerol (dihexadecanoyl, n-C16:0) [cytosol] -> ADP [cytosol] + H+ [cytosol] + Phosphatidylglycerol (dihexadecanoyl, n-C16:0) [periplasm] + Phosphate [cytosol] | several | - | k141_65_94 | -
Phosphatidylglycerol transport via ABC system (n-C16:1, periplasm) | ATP [cytosol] + H2O [cytosol] + Phosphatidylglycerol (dihexadec-9-enoyl, n-C16:1) [cytosol] -> ADP [cytosol] + H+ [cytosol] + Phosphatidylglycerol (dihexadec-9-enoyl, n-C16:1) [periplasm] + Phosphate [cytosol] | several | - | k141_65_94 | -
Phosphatidylglycerol transport via ABC system (n-C18:0, periplasm) | ATP [cytosol] + H2O [cytosol] + Phosphatidylglycerol (dioctadecanoyl, n-C18:0) [cytosol] -> ADP [cytosol] + H+ [cytosol] + Phosphatidylglycerol (dioctadecanoyl, n-C18:0) [periplasm] + Phosphate [cytosol] | several | - | k141_65_94 | -
Phosphatidylglycerol transport via ABC system (n-C18:1, periplasm) | ATP [cytosol] + H2O [cytosol] + Phosphatidylglycerol (dioctadec-11-enoyl, n-C18:1) [cytosol] -> ADP [cytosol] + H+ [cytosol] + Phosphatidylglycerol (dioctadec-11-enoyl, n-C18:1) [periplasm] + Phosphate [cytosol] | several | - | k141_65_94 | -
Phosphatidylglycerophosphate transport via ABC system (n-C12:0, periplasm) | ATP [cytosol] + H2O [cytosol] + Phosphatidylglycerophosphate (didodecanoyl, n-C12:0) [cytosol] -> ADP [cytosol] + H+ [cytosol] + Phosphatidylglycerophosphate (didodecanoyl, n-C12:0) [periplasm] + Phosphate [cytosol] | several | - | k141_65_94 | -
Phosphatidylglycerophosphate transport via ABC system (n-C14:0, periplasm) | ATP [cytosol] + H2O [cytosol] + Phosphatidylglycerophosphate (ditetradecanoyl, n-C14:0) [cytosol] -> ADP [cytosol] + H+ [cytosol] + Phosphatidylglycerophosphate (ditetradecanoyl, n-C14:0) [periplasm] + Phosphate [cytosol] | several | - | k141_65_94 | -
Phosphatidylglycerophosphate transport via ABC system (n-C14:1, periplasm) | ATP [cytosol] + H2O [cytosol] + Phosphatidylglycerophosphate (ditetradec-7-enoyl, n-C14:1) [cytosol] -> ADP [cytosol] + H+ [cytosol] + Phosphatidylglycerophosphate (ditetradec-7-enoyl, n-C14:1) [periplasm] + Phosphate [cytosol] | several | - | k141_65_94 | -
Phosphatidylglycerophosphate transport via ABC system (n-C16:0, periplasm) | ATP [cytosol] + H2O [cytosol] + Phosphatidylglycerophosphate (dihexadecanoyl, n-C16:0) [cytosol] -> ADP [cytosol] + H+ [cytosol] + Phosphatidylglycerophosphate (dihexadecanoyl, n-C16:0) [periplasm] + Phosphate [cytosol] | several | - | k141_65_94 | -
Phosphatidylglycerophosphate transport via ABC system (n-C16:1, periplasm) | ATP [cytosol] + H2O [cytosol] + Phosphatidylglycerophosphate (dihexadec-9-enoyl, n-C16:1) [cytosol] -> ADP [cytosol] + H+ [cytosol] + Phosphatidylglycerophosphate (dihexadec-9-enoyl, n-C16:1) [periplasm] + Phosphate [cytosol] | several | - | k141_65_94 | -
Phosphatidylglycerophosphate transport via ABC system (n-C18:0, periplasm) | ATP [cytosol] + H2O [cytosol] + Phosphatidylglycerophosphate (dioctadecanoyl, n-C18:0) [cytosol] -> ADP [cytosol] + H+ [cytosol] + Phosphatidylglycerophosphate (dioctadecanoyl, n-C18:0) [periplasm] + Phosphate [cytosol] | several | - | k141_65_94 | -
Phosphatidylglycerophosphate transport via ABC system (n-C18:1, periplasm) | ATP [cytosol] + H2O [cytosol] + Phosphatidylglycerophosphate (dioctadec-11-enoyl, n-C18:1) [cytosol] -> ADP [cytosol] + H+ [cytosol] + Phosphatidylglycerophosphate (dioctadec-11-enoyl, n-C18:1) [periplasm] + Phosphate [cytosol] | several | - | k141_65_94 | -
Protoheme transport via ABC system  periplasm to cytosol | ATP [cytosol] + H2O [cytosol] + Protoheme [periplasm] -> ADP [cytosol] + H+ [cytosol] + Protoheme [cytosol] + Phosphate [cytosol] | several | - | k141_19_209 | -
Phosphate transport in via three Na+ symporter (periplasm) | 3 Sodium [periplasm] + Phosphate [periplasm] -> 3 Sodium [cytosol] + Phosphate [cytosol] | several | - | - | -
Inorganic diphosphatase (one proton translocation) (periplasm) | H2O [cytosol] + Diphosphate [cytosol] -> H+ [periplasm] + 2 Phosphate [cytosol] | several | 3.6.1.1 | k141_38_46 | -
L-Prolinylglycine (Pro-Gly) transport via ABC system (periplasm) | ATP [cytosol] + H2O [cytosol] + L-Prolinylglycine [periplasm] -> ADP [cytosol] + H+ [cytosol] + Phosphate [cytosol] + L-Prolinylglycine [cytosol] | several | - | k141_41_29 | -
Putrescine transport via ABC system (periplasm) | ATP [cytosol] + H2O [cytosol] + Putrescine [periplasm] -> ADP [cytosol] + H+ [cytosol] + Phosphate [cytosol] + Putrescine [cytosol] | several | 3.6.3.31 | k141_58_34 or k141_65_15 | -
P methyltoluene passive diffusion | P-methyltoluene [periplasm] -> P-methyltoluene [cytosol] | several | - | - | -
R 3 Hydroxy acid transport diffusion C50   periplasm | 3 Hydroxypentanoic acid [periplasm] <-> 3 Hydroxypentanoic acid [cytosol] | several | - | - | -
L-rhamnose transport via proton symport (periplasm) | H+ [periplasm] + L-Rhamnose [periplasm] -> H+ [cytosol] + L-Rhamnose [cytosol] | several | - | k141_49_26 | -
Salmochelin S4 transport via ABC system periplasm | ATP [cytosol] + H2O [cytosol] + Salmochelin-S4 [cytosol] -> ADP [cytosol] + H+ [cytosol] + Phosphate [cytosol] + Salmochelin-S4 [periplasm] | several | - | k141_65_94 | -
Sulfite transport via ABC system (periplasm) | ATP [cytosol] + H2O [cytosol] + Sulfite [periplasm] -> ADP [cytosol] + H+ [cytosol] + Phosphate [cytosol] + Sulfite [cytosol] | several | - | k141_38_202 or k141_41_29 | -
Spermidine transport via ABC system (periplasm) | ATP [cytosol] + H2O [cytosol] + Spermidine [periplasm] -> ADP [cytosol] + H+ [cytosol] + Phosphate [cytosol] + Spermidine [cytosol] | several | 3.6.3.31 | k141_58_34 | -
Succinate transport via diffusion in (periplasm) | Succinate [periplasm] <-> Succinate [cytosol] | several | - | k141_15_6 | -
Thymidine transport in via proton symport (periplasm) | H+ [periplasm] + Thymidine [periplasm] -> H+ [cytosol] + Thymidine [cytosol] | several | - | k141_74_31 | -
L-threonine transport via ABC system (periplasm) | ATP [cytosol] + H2O [cytosol] + L-Threonine [periplasm] -> ADP [cytosol] + H+ [cytosol] + Phosphate [cytosol] + L-Threonine [cytosol] | several | - | k141_24_179 or k141_8_136 or (k141_24_179 and k141_8_136) or (k141_24_179 and k141_8_19) | -
Trinitrotoluene transport via diffusion  periplasm to cytosol  irreversible | 2 4 6 Trinitrotoluene [periplasm] -> 2 4 6 Trinitrotoluene [cytosol] | several | - | - | -
Toluene transport via diffusion | Toluene [periplasm] -> Toluene [cytosol] | several | - | - | -
Tetracycline transport | H+ [periplasm] + Tetracycline [periplasm] -> H+ [cytosol] + Tetracycline [cytosol] | several | - | - | -
Urea transport via facilitate diffusion (periplasm) | Urea [periplasm] <-> Urea [cytosol] | several | - | - | -
Uridine transport in via proton symport (periplasm) | H+ [periplasm] + Uridine [periplasm] -> H+ [cytosol] + Uridine [cytosol] | several | - | k141_74_31 | -
L-valine transport via ABC system (periplasm) | ATP [cytosol] + H2O [cytosol] + L-Valine [periplasm] -> ADP [cytosol] + H+ [cytosol] + Phosphate [cytosol] + L-Valine [cytosol] | several | - | k141_24_179 or k141_66_25 or k141_8_136 or (k141_24_179 and k141_8_136) or (k141_24_179 and k141_8_19) or (k141_65_19 and k141_8_136) | -
Xanthosine transport via proton symport (periplasm) | H+ [periplasm] + Xanthosine [periplasm] -> H+ [cytosol] + Xanthosine [cytosol] | several | - | k141_74_31 | -
D-xylose transport in via proton symport (periplasm) | H+ [periplasm] + D-Xylose [periplasm] -> H+ [cytosol] + D-Xylose [cytosol] | several | - | k141_19_59 | -
Zinc transport out via antiport (periplasm) | H+ [periplasm] + Potassium [periplasm] + Zinc [cytosol] -> H+ [cytosol] + Potassium [cytosol] + Zinc [periplasm] | several | - | k141_38_241 or k141_43_71 or (k141_26_209 and k141_38_241) or (k141_26_209 and k141_43_71) | -
L-arabinose transport via ABC system (periplasm) | L-Arabinose [periplasm] + ATP [cytosol] + H2O [cytosol] -> ADP [cytosol] + L-Arabinose [cytosol] + H+ [cytosol] + Phosphate [cytosol] | several | 3.6.3.17 | k141_65_19 | -
L-arabinose transport via proton antiport (periplasm) | L-Arabinose [cytosol] + H+ [periplasm] -> L-Arabinose [periplasm] + H+ [cytosol] | several | - | k141_66_17 | -
L-arabinose transport via proton symport (periplasm) | L-Arabinose [periplasm] + H+ [periplasm] -> L-Arabinose [cytosol] + H+ [cytosol] | several | - | k141_19_59 or k141_50_19 | -
Chromate transport via ABC system (periplasm) | ATP [cytosol] + Chromate [periplasm] + H2O [cytosol] -> ADP [cytosol] + Chromate [cytosol] + H+ [cytosol] + Phosphate [cytosol] | several | - | k141_38_202 or k141_41_29 | -
Chromate transport out via proton antiport (cytoplasm to periplasm) | Chromate [cytosol] + H+ [periplasm] -> Chromate [periplasm] + H+ [cytosol] | several | - | k141_22_12 and k141_22_13 | -
L-cysteine export via ABC system (cytoplasm to periplasm) | ATP [cytosol] + L-Cysteine [cytosol] + H2O [cytosol] -> ADP [cytosol] + L-Cysteine [periplasm] + H+ [cytosol] + Phosphate [cytosol] | several | 3.6.3.21 | k141_65_94 | -
L-cysteine uptake via ABC system (periplasm) | ATP [cytosol] + L-Cysteine [periplasm] + H2O [cytosol] -> ADP [cytosol] + L-Cysteine [cytosol] + H+ [cytosol] + Phosphate [cytosol] | several | 3.6.3.21 | k141_49_230 | -
L-cysteine export via facilitated transport | L-Cysteine [cytosol] -> L-Cysteine [periplasm] | several | - | k141_38_208 | -
D-arabinose transport via ABC system (periplasm) | D Arabinose [periplasm] + ATP [cytosol] + H2O [cytosol] -> ADP [cytosol] + D Arabinose [cytosol] + H+ [cytosol] + Phosphate [cytosol] | several | - | k141_65_19 | -
D-arabinose transport via proton antiport (periplasm) | D Arabinose [cytosol] + H+ [periplasm] -> D Arabinose [periplasm] + H+ [cytosol] | several | - | k141_66_17 | -
D-arabinose transport via proton symport (periplasm) | D Arabinose [periplasm] + H+ [periplasm] -> D Arabinose [cytosol] + H+ [cytosol] | several | - | k141_19_59 or k141_50_19 | -
Iron (II) transport via ABC system (GTP) (periplasm) | Fe2+ [periplasm] + GTP [cytosol] + H2O [cytosol] -> Fe2+ [cytosol] + GDP [cytosol] + H+ [cytosol] + Phosphate [cytosol] | several | - | k141_58_44 | -
Iron(II) transport out via antiport (periplasm) | Fe2+ [cytosol] + H+ [periplasm] + Potassium [periplasm] -> Fe2+ [periplasm] + H+ [cytosol] + Potassium [cytosol] | several | - | k141_38_241 or k141_43_71 or (k141_26_209 and k141_38_241) or (k141_26_209 and k141_43_71) | -
Formate transport via proton symport (uptake only, periplasm) | Formate [periplasm] + H+ [periplasm] -> Formate [cytosol] + H+ [cytosol] | several | - | k141_38_169 | -
Formate transport via diffusion (cytoplasm to periplasm) | Formate [cytosol] -> Formate [periplasm] | several | - | k141_38_169 | -
Glycine betaine transport via ABC system (periplasm) | ATP [cytosol] + Glycine betaine [periplasm] + H2O [cytosol] -> ADP [cytosol] + Glycine betaine [cytosol] + H+ [cytosol] + Phosphate [cytosol] | several | - | k141_49_162 or k141_58_34 or k141_8_19 | -
Glycine betaine transport via proton antiport (periplasm) | Glycine betaine [cytosol] + H+ [periplasm] -> Glycine betaine [periplasm] + H+ [cytosol] | several | - | - | -
Glycine transport in via sodium symport (periplasm) | Glycine [periplasm] + Sodium [periplasm] -> Glycine [cytosol] + Sodium [cytosol] | several | - | k141_19_87 | -
Glycine transport via facillitated diffusion | Glycine [cytosol] <-> Glycine [periplasm] | several | - | - | -
Melibiose transport in via symport (periplasm) | H+ [periplasm] + Melibiose [periplasm] -> H+ [cytosol] + Melibiose [cytosol] | several | - | - | -
Melibiose transport in via antiport (periplasm) | H+ [periplasm] + Melibiose [cytosol] -> H+ [cytosol] + Melibiose [periplasm] | several | - | k141_66_17 | -

Genes: k141_49_81, k141_65_11, k141_58_61, k141_58_62, k141_74_31, k141_41_29, k141_8_136, k141_8_19, k141_24_179, k141_19_87, k141_65_19, k141_19_59, k141_50_19, k141_66_17, k141_58_34, k141_66_25, k141_15_6, k141_46_12, k141_38_241, k141_43_71, k141_26_209, k141_49_162, k141_38_202, k141_22_12, k141_22_13, k141_43_93, k141_24_142, k141_24_202, k141_65_94, k141_49_230, k141_38_208, k141_24_73, k141_46_53, k141_58_44, k141_38_169, k141_58_60, k141_49_63, k141_19_51, k141_19_52, k141_19_53, k141_24_119, k141_58_47, k141_49_26, k141_49_205, k141_35_31, k141_50_14, k141_19_209, k141_38_46, k141_65_15

Subsystem: Transport, Inner Membrane